Glyoxylate and dicarboxylate metabolism - Bacillus velezensis JS25R
KEGG pathway bmp00630
Organism: Bacillus velezensis JS25R (Prokaryotes > Bacteria > Bacilli > Bacillus)
Genes are placed on KEGG's reference pathway by orthology. The organism may not use every step.
Class: Metabolism > Carbohydrate metabolism

Glyoxylate cycle (module M00012, partly present):
Step 1: Acetyl-CoA + Oxaloacetate <=> Citrate. Citrate + CoA <=> Acetyl-CoA + H2O + Oxaloacetate (R00351, EC 2.3.3.1, 2.3.3.5). Catalysed by citrate synthase: citA (NG74_00977), mmgD (NG74_02347); 2-methylcitrate synthase: citZ (NG74_02760).
Step 2: Citrate <=> cis-Aconitate. Citrate <=> cis-Aconitate + H2O (R01325, EC 4.2.1.3). Catalysed by aconitate hydratase A / 2-methylisocitrate dehydratase: citB (NG74_01859).
Step 3: cis-Aconitate <=> Isocitrate. Isocitrate <=> cis-Aconitate + H2O (R01900, EC 4.2.1.3). Catalysed by aconitate hydratase A / 2-methylisocitrate dehydratase: citB.
Step 4: Isocitrate => Glyoxylate. Reaction R00479. No gene is listed for this step.
Step 5: Acetyl-CoA + Glyoxylate => (S)-Malate. Reaction R00472 or R00473 then R10612. No gene is listed for this step.
Step 6: (S)-Malate <=> Oxaloacetate. (S)-Malate + NAD+ <=> Oxaloacetate + NADH + H+ (R00342, EC 1.1.1.37). Catalysed by malate dehydrogenase: mdh (NG74_02758).

Further reactions:
  Acetyl-CoA => Acetoacetyl-CoA. 2 Acetyl-CoA <=> CoA + Acetoacetyl-CoA (R00238, EC 2.3.1.9). Catalysed by acetyl-CoA C-acetyltransferase: yhfS (NG74_01061), mmgA (NG74_02350).
  (2S)-Ethylmalonyl-CoA <=> (2R)-Ethylmalonyl-CoA (R09979, EC 5.1.99.1). Catalysed by methylmalonyl-CoA/ethylmalonyl-CoA epimerase: NG74_02327.
  Propanoyl-CoA => (S)-Methylmalonyl-CoA. ATP + Propanoyl-CoA + HCO3- <=> ADP + Orthophosphate + (S)-Methylmalonyl-CoA (R01859, EC 6.4.1.3). Catalysed by propionyl-CoA carboxylase beta subunit: NG74_02326.
  (S)-Methylmalonyl-CoA => (R)-Methylmalonyl-CoA. (R)-Methylmalonyl-CoA <=> (S)-Methylmalonyl-CoA (R02765, EC 5.1.99.1). Catalysed by methylmalonyl-CoA/ethylmalonyl-CoA epimerase: NG74_02327.
  Glycolate + Oxygen <=> Glyoxylate + Hydrogen peroxide (R00475, EC 1.1.3.15). Catalysed by glycolate dehydrogenase FAD-linked subunit: NG74_02715; glycolate dehydrogenase iron-sulfur subunit: lutA_1 (NG74_02716).
  Hydrogen peroxide => Oxygen. 2 Hydrogen peroxide <=> Oxygen + 2 H2O (R00009, EC 1.11.1.6). Catalysed by catalase: katA_1 (NG74_00913), katA_2 (NG74_03769), katE (NG74_03797).
  Glyoxylate + L-Glutamate => 2-Oxoglutarate + Glycine. Glycine + 2-Oxoglutarate <=> Glyoxylate + L-Glutamate (R00372, EC 2.6.1.-). Catalysed by 2-aminoadipate transaminase: lysN (NG74_03305).
  Glyoxylate => Glycine. L-Alanine + Glyoxylate <=> Pyruvate + Glycine (R00369, EC 2.6.1.-). Catalysed by 2-aminoadipate transaminase: lysN.
  Glycine => L-Serine. 5,10-Methylenetetrahydrofolate + Glycine + H2O <=> Tetrahydrofolate + L-Serine (R00945, EC 2.1.2.1). Catalysed by glycine hydroxymethyltransferase: glyA (NG74_03582).
  Hydroxypyruvate => D-Glycerate. D-Glycerate + NAD+ <=> Hydroxypyruvate + NADH + H+ (R01388, EC 1.1.1.81). Catalysed by glyoxylate/hydroxypyruvate/2-ketogluconate reductase: ghrB (NG74_03359).
  Hydroxypyruvate => D-Glycerate. D-Glycerate + NADP+ <=> Hydroxypyruvate + NADPH + H+ (R01392, EC 1.1.1.79, 1.1.1.81). Catalysed by glyoxylate/hydroxypyruvate/2-ketogluconate reductase: ghrB.
  Glycine => Ammonia. Glycine + Tetrahydrofolate + NAD+ <=> 5,10-Methylenetetrahydrofolate + Ammonia + CO2 + NADH + H+ (R01221, EC 1.4.1.27). Catalysed by glycine cleavage system P protein (glycine dehydrogenase) subunit 1: gcvPA (NG74_02394); glycine cleavage system P protein (glycine dehydrogenase) subunit 2: gcvPB (NG74_02393); dihydrolipoyl dehydrogenase: pdhD_1 (NG74_00830), pdhD_2 (NG74_01503), lpd (NG74_02339); glycine cleavage system T protein (aminomethyltransferase): gcvT (NG74_02395); glycine cleavage system H protein: gcvH_1 (NG74_03141), gcvH_2 (NG74_03209).
  Oxalate => Formate. Oxalate <=> Formate + CO2 (R00522, EC 4.1.1.2). Catalysed by oxalate decarboxylase: oxdC_1 (NG74_02166), oxdC_2 (NG74_03188).
  Formate <=> CO2. Formate + NAD+ <=> H+ + CO2 + NADH (R00519, EC 1.17.1.9). Catalysed by formate dehydrogenase major subunit: NG74_01249, NG74_02554.
  Glycolate <=> Glyoxylate. Glycolate + NADP+ <=> Glyoxylate + NADPH + H+ (R00465, EC 1.1.1.79). Catalysed by glyoxylate/hydroxypyruvate/2-ketogluconate reductase: ghrB.
  Glycolate => Glyoxylate. Glycolate + Acceptor <=> Glyoxylate + Reduced acceptor (R00476, EC 1.1.99.14). Catalysed by glycolate dehydrogenase FAD-linked subunit: NG74_02715; glycolate dehydrogenase iron-sulfur subunit: lutA_1.
  L-Glutamate => L-Glutamine. ATP + L-Glutamate + Ammonia <=> ADP + Orthophosphate + L-Glutamine (R00253, EC 6.3.1.2). Catalysed by glutamine synthetase: glnA (NG74_01795).
  D-Glycerate => 2-Phospho-D-glycerate. D-Glycerate + ATP <=> 2-Phospho-D-glycerate + ADP (R08572, EC 2.7.1.165). Catalysed by glycerate 2-kinase: garK (NG74_00020).
  Acetate => Acetyl-CoA. ATP + Acetate + CoA <=> AMP + Diphosphate + Acetyl-CoA (R00235, EC 6.2.1.1). Catalysed by acetyl-CoA synthetase: acsA_1 (NG74_02796), acsA_2 (NG74_02823).
  4-Hydroxy-2-oxoglutarate <=> Pyruvate + Glyoxylate (R00470, EC 4.1.3.42). Catalysed by 2-dehydro-3-deoxyphosphogluconate aldolase / (4S)-4-hydroxy-2-oxoglutarate aldolase: kdgA (NG74_01875).
  N-Formylderivatives => Formate. 10-Formyltetrahydrofolate + H2O <=> Formate + Tetrahydrofolate (R00944, EC 3.5.1.10). Catalysed by formyltetrahydrofolate deformylase: purU (NG74_01340).
  meso-Tartaric acid <=> 2-Hydroxy-3-oxosuccinate. meso-Tartaric acid + NAD+ <=> 2-Hydroxy-3-oxosuccinate + NADH + H+ (R02545, EC 1.1.1.93). Catalysed by tartrate dehydrogenase/decarboxylase / D-malate dehydrogenase: dmlA (NG74_00585).
  (R,R)-Tartaric acid <=> 2-Hydroxy-3-oxosuccinate. (R,R)-Tartaric acid + NAD+ <=> 2-Hydroxy-3-oxosuccinate + NADH + H+ (R06180, EC 1.1.1.93). Catalysed by tartrate dehydrogenase/decarboxylase / D-malate dehydrogenase: dmlA.

Modules complete in this genome:
  Glycine cleavage system (M00621)
